SRR9205943.asm1 (Gibbons-Lab/2021_microbiome_course_data): Nucleotide Salvage Pathway
Organism: an organism or community that the file does not name
126 reactions and 63 genes.
The model file names no subsystems; reactions are grouped by the subsystem or pathway that their identifiers have in BiGG, VMH, KEGG or MetaCyc, so a group may be only a fragment of its pathway.

- 2',3'-Cyclic UMP + H2O → 3 UMP + H+ in the periplasm. 2',3'-cyclic-nucleotide phosphodiesterase (UMP) (periplasm) (EC 3.1.4.16), encoded by k141_674_4.
- 3 UMP + H2O → Phosphate + Uridine in the periplasm. 3'-nucleotidase (UMP) (periplasm) (EC 3.1.3.6), encoded by k141_674_4.
- 2',3'-Cyclic CMP + H2O → 3 CMP + H+ in the periplasm. 2',3'-cyclic-nucleotide phosphodiesterase (CMP) (periplasm) (EC 3.1.4.16), encoded by k141_674_4.
- 3 CMP + H2O → Cytidine + Phosphate in the periplasm. 3'-nucleotidase (CMP) (periplasm) (EC 3.1.3.6), encoded by k141_674_4.
- 2',3'-Cyclic AMP + H2O → 3 AMP + H+ in the periplasm. 2',3'-cyclic-nucleotide phosphodiesterase (AMP) (periplasm) (EC 3.1.4.16), encoded by k141_674_4.
- 3 AMP + H2O → Adenosine + Phosphate in the periplasm. 3'-nucleotidase (AMP) (periplasm) (EC 3.1.3.6), encoded by k141_674_4.
- 2',3'-Cyclic GMP + H2O → Guanosine 3 phosphate + H+ in the periplasm. 2',3'-cyclic-nucleotide phosphodiesterase (GMP) (periplasm) (EC 3.1.4.16), encoded by k141_674_4.
- Guanosine 3 phosphate + H2O → Guanosine + Phosphate in the periplasm. 3'-nucleotidase (GMP) (periplasm) (EC 3.1.3.6), encoded by k141_674_4.
- AMP + ATP ⇌ 2 ADP in the cytosol. Adenylate kinase (EC 2.7.4.3), encoded by k141_685_2.
- AMP + GTP ⇌ ADP + GDP in the cytosol. Adentylate kinase (GTP) (EC 2.7.4.10, 2.7.4.4), encoded by k141_685_2.
- ATP → CAMP + Diphosphate in the cytosol. Adenylate cyclase (EC 4.6.1.1), no gene assigned.
- CAMP + H2O → AMP + H+ in the cytosol. 3',5'-cyclic-nucleotide phosphodiesterase (EC 3.1.4.17, 3.1.4.53), encoded by k141_457_12.
- AMP + H2O → Adenine + Alpha-D-Ribose 5-phosphate in the cytosol. AMP nucleosidase (EC 3.2.2.4), encoded by k141_547_25.
- Adenine + H2O + H+ → Hypoxanthine + Ammonium in the cytosol. Adenine deaminase (EC 3.5.4.2), encoded by k141_33_7.
- Hypoxanthine + 5-Phospho-alpha-D-ribose 1-diphosphate → IMP + Diphosphate in the cytosol. Hypoxanthine phosphoribosyltransferase (Hypoxanthine) (EC 2.4.2.8), encoded by k141_685_3.
- H2O + IMP → Inosine + Phosphate in the cytosol. 5'-nucleotidase (IMP) (EC 3.1.3.5, 3.1.3.99), encoded by k141_181_3.
- Inosine + Phosphate ⇌ Hypoxanthine + Alpha-D-Ribose 1-phosphate in the cytosol. Purine-nucleoside phosphorylase (Inosine) (EC 2.4.2.1, 2.4.2.15), encoded by k141_234_7 or k141_609_2.
- Deoxyinosine + Phosphate ⇌ 2-Deoxy-D-ribose 1-phosphate + Hypoxanthine in the cytosol. Purine-nucleoside phosphorylase (Deoxyinosine) (EC 2.4.2.1, 2.4.2.4), encoded by k141_234_7 or k141_609_2.
- Deoxyuridine + Phosphate ⇌ 2-Deoxy-D-ribose 1-phosphate + Uracil in the cytosol. Deoxyuridine phosphorylase (EC 2.4.2.1, 2.4.2.2, 2.4.2.3, 2.4.2.4), encoded by k141_234_7 or k141_609_2.
- Deoxyadenosine + Phosphate ⇌ 2-Deoxy-D-ribose 1-phosphate + Adenine in the cytosol. Purine-nucleoside phosphorylase (Deoxyadenosine) (EC 2.4.2.1), encoded by k141_234_7 or k141_609_2.
- Deoxyguanosine + Phosphate ⇌ 2-Deoxy-D-ribose 1-phosphate + Guanine in the cytosol. Purine-nucleoside phosphorylase (Deoxyguanosine) (EC 2.4.2.1, 2.4.2.4), encoded by k141_234_7 or k141_609_2.
- Phosphate + Thymidine ⇌ 2-Deoxy-D-ribose 1-phosphate + Thymine in the cytosol. Thymidine phosphorylase (EC 2.4.2.2, 2.4.2.4), encoded by k141_609_2.
- Guanine + H2O + H+ → Ammonium + Xanthine in the cytosol. Guanine deaminase (EC 3.5.4.3), encoded by k141_523_3.
- Phosphate + Xanthosine ⇌ Alpha-D-Ribose 1-phosphate + Xanthine in the cytosol. Purine-nucleoside phosphorylase (Xanthosine) (EC 2.4.2.-, 2.4.2.1), encoded by k141_609_2.
- Adenosine + Phosphate ⇌ Adenine + Alpha-D-Ribose 1-phosphate in the cytosol. Purine-nucleoside phosphorylase (Adenosine) (EC 2.4.2.1), encoded by k141_234_7 or k141_609_2.
- Adenine + 5-Phospho-alpha-D-ribose 1-diphosphate → AMP + Diphosphate in the cytosol. Adenine phosphoribosyltransferase (EC 2.4.2.7, 2.4.2.8), encoded by k141_125_6 or k141_161_8 or k141_685_3 or k141_747_7.
- Guanosine + Phosphate ⇌ Guanine + Alpha-D-Ribose 1-phosphate in the cytosol. Purine-nucleoside phosphorylase (Guanosine) (EC 2.4.2.1, 2.4.2.15), encoded by k141_234_7 or k141_609_2.
- Guanine + 5-Phospho-alpha-D-ribose 1-diphosphate → GMP + Diphosphate in the cytosol. Guanine phosphoribosyltransferase (EC 2.4.2.22, 2.4.2.7, 2.4.2.8), encoded by k141_125_6 or k141_685_3 or k141_747_7.
- ATP + GMP ⇌ ADP + GDP in the cytosol. Guanylate kinase (GMP:ATP) (EC 2.7.4.8), encoded by k141_201_120.
- GMP + H2O → Guanosine + Phosphate in the cytosol. 5'-nucleotidase (GMP) (EC 3.1.3.5), encoded by k141_181_3 or k141_328_7 or k141_674_4.
- 5-Phospho-alpha-D-ribose 1-diphosphate + Xanthine → Diphosphate + Xanthosine 5'-phosphate in the cytosol. Xanthine phosphoribosyltransferase (EC 2.4.2.22, 2.4.2.8), encoded by k141_161_8 or k141_685_3.
- H2O + Xanthosine 5'-phosphate → Phosphate + Xanthosine in the cytosol. 5'-nucleotidase (XMP) (EC 3.1.3.5), encoded by k141_181_3 or k141_328_7 or k141_674_4.
- 5,6-dihydrouracil + Nicotinamide adenine dinucleotide ⇌ H+ + Nicotinamide adenine dinucleotide - reduced + Uracil in the cytosol. Dihydrouracil dehydrogenase (NAD) (EC 1.3.1.1), encoded by k141_375_21.
- 5-Phospho-alpha-D-ribose 1-diphosphate + Uracil → Diphosphate + UMP in the cytosol. Uracil phosphoribosyltransferase (EC 2.4.2.9), encoded by k141_627_27.
- H2O + UMP → Phosphate + Uridine in the cytosol. 5'-nucleotidase (UMP) (EC 3.1.3.5), encoded by k141_181_3 or k141_328_7.
- ATP + Uridine → ADP + H+ + UMP in the cytosol. Uridine kinase  ATPUridine (EC 2.7.1.213, 2.7.1.48), encoded by k141_545_28 or k141_581_23.
- ATP + UMP ⇌ ADP + UDP in the cytosol. UMP kinase (EC 2.7.4.14, 2.7.4.22, 2.7.4.4), encoded by k141_104_13 or k141_201_18 or k141_375_19 or (k141_104_13 and k141_201_18).
- GTP + Uridine → GDP + H+ + UMP in the cytosol. Uridine kinase (GTP:Uridine) (EC 2.7.1.48), encoded by k141_545_28 or k141_581_23.
- 2 ATP + H+ → P1,P4-Bis(5'-adenosyl) tetraphosphate + Diphosphate in the cytosol. Ap4A synthetase (EC 2.7.7), encoded by k141_66_2 or k141_691_12.
- P1,P4-Bis(5'-adenosyl) tetraphosphate + H2O → 2 ADP + 2 H+ in the cytosol. Ap4A hydrolase (EC 3.6.1.41), no gene assigned.
- ATP + H2O + H+ → ITP + Ammonium in the cytosol. ATP amine hydrolysis (spontaneous) (EC 3.5.4.17, 3.5.4.18), spontaneous (no gene).
- AMP + ITP ⇌ ADP + IDP in the cytosol. Adentylate kinase (ITP), encoded by k141_685_2.
- H2O + ITP → H+ + IDP + Phosphate in the cytosol. Nucleoside-triphosphatase (ITP) (EC 3.6.1.5), encoded by k141_104_5.
- H2O + ITP → H+ + IMP + Diphosphate in the cytosol. Nucleoside triphosphate pyrophosphorylase (itp) (EC 3.6.1.-, 3.6.1.8, 3.6.1.9), encoded by k141_345_9 or k141_54_7.
- Cytosine + H2O + H+ → Ammonium + Uracil in the cytosol. Cytosine deaminase (EC 3.5.4.1), encoded by k141_104_21.
- ATP + CMP ⇌ ADP + CDP in the cytosol. Cytidylate kinase (CMP) (EC 2.7.4.14, 2.7.4.25), encoded by k141_201_18 or k141_375_19.
- ATP + CDP ⇌ ADP + CTP in the cytosol. Nucleoside-diphosphate kinase (ATP:CDP) (EC 2.7.4.6), encoded by k141_600_11 or k141_685_2.
- CTP + H2O → CDP + H+ + Phosphate in the cytosol. Nucleoside-triphosphatase (CTP) (EC 3.6.1.15, 3.6.1.5), encoded by k141_104_5.
- CDP + H+ + Phosphoenolpyruvate → CTP + Pyruvate in the cytosol. Pyruvate kinase(4) (EC 2.7.1.40), encoded by k141_277_3.
- CTP + H2O → CMP + H+ + Diphosphate in the cytosol. Nucleoside triphosphate pyrophosphorylase (ctp) (EC 3.6.1.65, 3.6.1.8, 3.6.1.9), encoded by k141_345_9 or k141_424_3.
- CTP + Reduced thioredoxin → DCTP + H2O + Oxidized thioredoxin in the cytosol. Ribonucleoside triphosphate reductase  CTP (EC 1.17.4.2), encoded by k141_104_26 or k141_382_2.
- DCTP + H2O + H+ → DUTP + Ammonium in the cytosol. DCTP deaminase (EC 3.5.4.13), encoded by k141_200_4.
- DUTP + H2O → DUMP + H+ + Diphosphate in the cytosol. DUTP diphosphatase (EC 3.6.1.-, 3.6.1.23, 3.6.1.9), encoded by k141_172_6 or k141_345_9 or k141_527_4.
- DUMP + H2O → Deoxyuridine + Phosphate in the cytosol. 5'-nucleotidase (dUMP) (EC 3.1.3.5, 3.1.3.89), encoded by k141_328_7.
- ATP + Deoxyuridine → ADP + DUMP + H+ in the cytosol. Deoxyuridine kinase (ATP:Deoxyuridine) (EC 2.7.1.145, 2.7.1.21), encoded by k141_324_19.
- DUMP + 5,10-Methylenetetrahydrofolate → 7,8-Dihydrofolate + DTMP in the cytosol. Thymidylate synthase (EC 2.1.1.45), encoded by k141_201_31.
- ATP + DTMP ⇌ ADP + DTDP in the cytosol. DTMP kinase (EC 2.7.4.12, 2.7.4.13, 2.7.4.9), no gene assigned.
- ATP + DTDP ⇌ ADP + DTTP in the cytosol. Nucleoside-diphosphate kinase (ATP:dTDP) (EC 2.7.4.6), encoded by k141_600_11 or k141_685_2.
- DTTP + H2O → DTMP + H+ + Diphosphate in the cytosol. Nucleoside triphosphate pyrophosphorylase (dttp) (EC 3.6.1.19, 3.6.1.9), encoded by k141_345_9 or k141_570_19.
- DTMP + H2O → Phosphate + Thymidine in the cytosol. 5'-nucleotidase (dTMP) (EC 3.1.3.35, 3.1.3.5, 3.1.3.89), encoded by k141_181_3 or k141_328_7.
- ATP + Thymidine → ADP + DTMP + H+ in the cytosol. Thymidine kinase (ATP:thymidine) (EC 2.7.1.145, 2.7.1.21), encoded by k141_324_19.
- ATP + DUMP ⇌ ADP + DUDP in the cytosol. Uridylate kinase (dUMP) (EC 2.7.4.13, 2.7.4.4, 2.7.4.9), encoded by k141_104_13 or k141_201_18.
- ATP + DUDP ⇌ ADP + DUTP in the cytosol. Nucleoside-diphosphate kinase (ATP:dUDP) (EC 2.7.4.6), encoded by k141_600_11 or k141_685_2.
- ATP + DCDP ⇌ ADP + DCTP in the cytosol. Nucleoside-diphosphate kinase (ATP:dCDP) (EC 2.7.4.6), encoded by k141_600_11 or k141_685_2.
- DCTP + H2O → DCMP + H+ + Diphosphate in the cytosol. Nucleoside triphosphate pyrophosphorylase (dctp) (EC 3.6.1.12, 3.6.1.65, 3.6.1.9), encoded by k141_345_9 or k141_424_3.
- ATP + DCMP ⇌ ADP + DCDP in the cytosol. Cytidylate kinase (dCMP) (EC 2.7.4.13, 2.7.4.14, 2.7.4.25), encoded by k141_201_18.
- DCMP + H2O → Deoxycytidine + Phosphate in the cytosol. 5'-nucleotidase (dCMP) (EC 3.1.3.5, 3.1.3.89), encoded by k141_181_3 or k141_328_7.
- Deoxycytidine + H2O + H+ → Deoxyuridine + Ammonium in the cytosol. Deoxycytidine deaminase (EC 3.5.4.5), encoded by k141_200_4.
- CTP + Flavodoxin (reduced) - obsolete → DCTP + Flavodoxin (oxidized) - obsolete + H2O in the cytosol. Ribonucleoside-triphosphate reductase (CTP) (flavodoxin), encoded by (k141_179_6 and k141_382_2) or (k141_382_2 and k141_608_10) or (k141_179_6 and k141_382_1 and k141_382_2) or (k141_382_1 and k141_382_2 and k141_608_10).
- CDP + Reduced thioredoxin → DCDP + H2O + Oxidized thioredoxin in the cytosol. Ribonucleoside-diphosphate reductase (CDP) (EC 1.17.4.1), encoded by k141_104_26 or k141_363_6 or k141_641_10 or k141_659_10.
- 2 GTP → Cyclic diguanosine monophosphate + 2 Diphosphate in the cytosol. Diguanylate cyclase, encoded by k141_198_2 or k141_221_3 or k141_305_2 or k141_501_6 or k141_608_3.
- GTP + 2 H2O → GMP + 2 H+ + 2 Phosphate in the cytosol. GTP diphosphohydrolase (EC 3.6.1.5), encoded by k141_181_8.
- GTP + H2O + H+ → Ammonium + XTP in the cytosol. GTP amine hydrolysis (spontaneous), spontaneous (no gene).
- H2O + XTP → H+ + Diphosphate + Xanthosine 5'-phosphate in the cytosol. Nucleoside triphosphate pyrophosphorylase (xtp) (EC 3.6.1.-, 3.6.1.66), encoded by k141_345_9 or k141_54_7.
- GTP → 3',5'-Cyclic GMP + Diphosphate in the cytosol. Guanylate cyclase (EC 4.6.1.1, 4.6.1.2), encoded by k141_608_3 or k141_627_4.
- 3',5'-Cyclic GMP + H2O → GMP + H+ in the cytosol. 3',5'-cyclic-nucleotide phosphodiesterase (EC 3.1.4.17, 3.1.4.35), encoded by k141_457_12.
- 5-Phosphoguanylyl(3->5)guanosine + H2O → 2 GMP + H+ in the cytosol. Linear diguanylate phosphodiesterase, no gene assigned.
- ATP + GDP ⇌ ADP + GTP in the cytosol. Nucleoside-diphosphate kinase (ATP:GDP) (EC 2.7.4.6), encoded by k141_600_11 or k141_685_2.
- ATP + UDP ⇌ ADP + UTP in the cytosol. Nucleoside-diphosphate kinase (ATP:UDP) (EC 2.7.4.6), encoded by k141_600_11 or k141_685_2.
- H2O + UTP → H+ + Diphosphate + UMP in the cytosol. Nucleoside triphosphate pyrophosphorylase (utp) (EC 3.6.1.8, 3.6.1.9), encoded by k141_345_9 or k141_570_19.
- Reduced thioredoxin + UTP → DUTP + H2O + Oxidized thioredoxin in the cytosol. Ribonucleoside triphosphate reductase  UTP (EC 1.17.4.2), encoded by k141_104_26 or k141_382_2.
- Flavodoxin (reduced) - obsolete + UTP → DUTP + Flavodoxin (oxidized) - obsolete + H2O in the cytosol. Ribonucleoside-triphosphate reductase (UTP) (flavodoxin), encoded by (k141_179_6 and k141_382_2) or (k141_382_2 and k141_608_10) or (k141_179_6 and k141_382_1 and k141_382_2) or (k141_382_1 and k141_382_2 and k141_608_10).
- ATP + H+ + Nicotinate D-ribonucleotide ⇌ Deamino-NAD+ + Diphosphate in the cytosol. Nicotinate-nucleotide adenylyltransferase (EC 2.7.7.1, 2.7.7.18), encoded by k141_201_118.
- H2O + Xanthosine 5'-phosphate → Phosphate + Xanthosine in the periplasm. 5'-nucleotidase (XMP) (EC 3.1.3.5), encoded by k141_674_4.
- H2O + IMP → Inosine + Phosphate in the periplasm. 5'-nucleotidase (IMP) (EC 3.1.3.5, 3.1.3.99), encoded by k141_674_4.
- DIMP C10H12N4O7P + H2O → Deoxyinosine + Phosphate in the periplasm. 5'-nucleotidase (dIMP) (periplasm), encoded by k141_674_4.
- DUMP + H2O → Deoxyuridine + Phosphate in the periplasm. 5'-nucleotidase (dUMP) (EC 3.1.3.5, 3.1.3.89), encoded by k141_674_4.
- H2O + UMP → Phosphate + Uridine in the periplasm. 5'-nucleotidase (UMP) (EC 3.1.3.5), encoded by k141_674_4.
- DCMP + H2O → Deoxycytidine + Phosphate in the periplasm. 5'-nucleotidase (dCMP) (EC 3.1.3.5, 3.1.3.89), encoded by k141_674_4.
- CMP + H2O → Cytidine + Phosphate in the cytosol. 5'-nucleotidase (CMP) (EC 3.1.3.5, 3.1.3.91), encoded by k141_181_3 or k141_328_7.
- Cytidine + H2O + H+ → Ammonium + Uridine in the cytosol. Cytidine deaminase (EC 3.5.4.5), encoded by k141_743_4.
- ATP + Cytidine → ADP + CMP + H+ in the cytosol. ATP:cytidine 5'-phosphotransferase (EC 2.7.1.213, 2.7.1.48), encoded by k141_545_28 or k141_581_23.
- Cytidine + GTP → CMP + GDP + H+ in the cytosol. Cytidine kinase (GTP) (EC 2.7.1.213, 2.7.1.48), encoded by k141_545_28 or k141_581_23.
- DTMP + H2O → Phosphate + Thymidine in the periplasm. 5'-nucleotidase (dTMP) (EC 3.1.3.35, 3.1.3.5, 3.1.3.89), encoded by k141_674_4.
- DAMP + H2O → Deoxyadenosine + Phosphate in the periplasm. 5'-nucleotidase (dAMP) (EC 3.1.3.5, 3.1.3.89), encoded by k141_674_4.
- AMP + H2O → Adenosine + Phosphate in the cytosol. 5'-nucleotidase (AMP) (EC 3.1.3.5), encoded by k141_181_3 or k141_328_7 or k141_674_4.
- Adenosine + H2O + H+ → Inosine + Ammonium in the cytosol. Adenosine deaminase (EC 3.5.4.4), encoded by k141_104_21.
- Adenosine + ATP → ADP + AMP + H+ in the cytosol. Adenosine kinase (EC 2.7.1.20, 2.7.1.74), encoded by k141_685_2 or k141_746_7.
- DGMP + H2O → Deoxyguanosine + Phosphate in the periplasm. 5'-nucleotidase (dGMP) (EC 3.1.3.5, 3.1.3.89), encoded by k141_674_4.
- GTP + H2O → GDP + H+ + Phosphate in the cytosol. Nucleoside-triphosphatase (GTP) (EC 3.6.1.15, 3.6.1.5, 3.6.5.1, 3.6.5.2, 3.6.5.3, 3.6.5.4, 3.6.5.5, 3.6.5.6), encoded by k141_104_5 or k141_258_2 or k141_461_4 or k141_57_17 or k141_712_1 or (k141_458_5 and k141_54_7 and k141_57_17 and k141_57_6).
- GTP + H2O → GMP + H+ + Diphosphate in the cytosol. Nucleoside triphosphate pyrophosphorylase (gtp) (EC 3.6.1.-, 3.6.1.8, 3.6.1.9), encoded by k141_31_2 or k141_345_9.
- ATP + H2O → AMP + H+ + Diphosphate in the cytosol. Nucleoside triphosphate pyrophosphorylase (atp) (EC 3.6.1.8, 3.6.1.9), encoded by k141_345_9.
- GTP + H2O → Guanosine + Inorganic triphosphate in the cytosol. Nucleoside triphosphate tripolyhydrolase, encoded by k141_172_7.
- H+ + Phosphoenolpyruvate + UDP → Pyruvate + UTP in the cytosol. Pyruvate kinase(2) (EC 2.7.1.40), encoded by k141_277_3.
- GDP + H+ + Phosphoenolpyruvate → GTP + Pyruvate in the cytosol. Pyruvate kinase(3) (EC 2.7.1.40), encoded by k141_277_3.
- ADP + Reduced thioredoxin → DADP + H2O + Oxidized thioredoxin in the cytosol. Ribonucleoside-diphosphate reductase (ADP) (EC 1.17.4.1), encoded by k141_104_26 or k141_363_6 or k141_641_10 or k141_659_10.
- ATP + DAMP ⇌ ADP + DADP in the cytosol. Deoxyadenylate kinase (EC 2.7.4.11, 2.7.4.13, 2.7.4.3), encoded by k141_685_2.
- ATP + DADP ⇌ ADP + DATP in the cytosol. Nucleoside-diphosphate kinase (ATP:dADP) (EC 2.7.4.6), encoded by k141_600_11 or k141_685_2.
- DATP + H2O + H+ → DITP(4-) + Ammonium in the cytosol. DATP amine hydrolysis (spontaneous), spontaneous (no gene).
- DITP(4-) + H2O → DIDP; 2'-deoxyinosine-5'-diphosphate(3-) + H+ + Phosphate in the cytosol. Nucleoside-triphosphatase (dITP), encoded by k141_54_7.
- DITP(4-) + H2O → DIMP C10H12N4O7P + H+ + Diphosphate in the cytosol. Nucleoside triphosphate pyrophosphorylase (ditp) (EC 3.6.1.-, 3.6.1.66), encoded by k141_345_9 or k141_54_7.
- DIMP C10H12N4O7P + H2O → Deoxyinosine + Phosphate in the cytosol. 5'-nucleotidase (dIMP), no gene assigned.
- DATP + H2O → DAMP + H+ + Diphosphate in the cytosol. Nucleoside triphosphate pyrophosphorylase (datp) (EC 3.6.1.19, 3.6.1.9), encoded by k141_345_9.
- DAMP + H2O → Deoxyadenosine + Phosphate in the cytosol. 5'-nucleotidase (dAMP) (EC 3.1.3.5, 3.1.3.89), encoded by k141_181_3 or k141_328_7 or k141_674_4.
- Deoxyadenosine + H2O + H+ → Deoxyinosine + Ammonium in the cytosol. Deoxyadenosine deaminase (EC 3.5.4.4), encoded by k141_104_21.
- GDP + Reduced thioredoxin → DGDP + H2O + Oxidized thioredoxin in the cytosol. Ribonucleoside-diphosphate reductase (GDP) (EC 1.17.4.1), encoded by k141_104_26 or k141_363_6 or k141_641_10 or k141_659_10.
- ATP + DGMP ⇌ ADP + DGDP in the cytosol. Deoxyguanylate kinase (dGMP:ATP) (EC 2.7.4.12, 2.7.4.13, 2.7.4.8), encoded by k141_201_120.
- ATP + DGDP ⇌ ADP + DGTP in the cytosol. Nucleoside-diphosphate kinase (ATP:dGDP) (EC 2.7.4.6), encoded by k141_600_11 or k141_685_2.
- DGTP + H2O → DGMP + H+ + Diphosphate in the cytosol. Nucleoside triphosphate pyrophosphorylase (dgtp) (EC 3.6.1.-, 3.6.1.19, 3.6.1.9), encoded by k141_31_2 or k141_345_9.
- DGMP + H2O → Deoxyguanosine + Phosphate in the cytosol. 5'-nucleotidase (dGMP) (EC 3.1.3.5, 3.1.3.89), encoded by k141_181_3 or k141_328_7 or k141_674_4.
- DGTP + H2O → Deoxyguanosine + Inorganic triphosphate in the cytosol. Nucleoside triphosphate tripolyhydrolase (EC 3.1.5.1), encoded by k141_172_7.
- Reduced thioredoxin + UDP → DUDP + H2O + Oxidized thioredoxin in the cytosol. Ribonucleoside-diphosphate reductase (UDP) (EC 1.17.4.1), encoded by k141_104_26 or k141_363_6 or k141_641_10 or k141_659_10.
- ATP + Reduced thioredoxin → DATP + H2O + Oxidized thioredoxin in the cytosol. Ribonucleoside triphosphate reductase  ATP (EC 1.17.4.2), encoded by k141_104_26 or k141_382_2.
- ATP + Flavodoxin (reduced) - obsolete → DATP + Flavodoxin (oxidized) - obsolete + H2O in the cytosol. Ribonucleoside-triphosphate reductase (ATP) (flavodoxin), encoded by (k141_179_6 and k141_382_2) or (k141_382_2 and k141_608_10) or (k141_179_6 and k141_382_1 and k141_382_2) or (k141_382_1 and k141_382_2 and k141_608_10).
- GTP + Reduced thioredoxin → DGTP + H2O + Oxidized thioredoxin in the cytosol. Ribonucleoside triphosphate reductase  GTP (EC 1.17.4.2), encoded by k141_104_26 or k141_382_2.
- Flavodoxin (reduced) - obsolete + GTP → DGTP + Flavodoxin (oxidized) - obsolete + H2O in the cytosol. Ribonucleoside-triphosphate reductase (GTP) (flavodoxin), encoded by (k141_179_6 and k141_382_2) or (k141_382_2 and k141_608_10) or (k141_179_6 and k141_382_1 and k141_382_2) or (k141_382_1 and k141_382_2 and k141_608_10).

Genes: k141_674_4, k141_104_21, k141_33_7, k141_685_2, k141_746_7, k141_125_6, k141_161_8, k141_685_3, k141_747_7, k141_547_25, k141_66_2, k141_691_12, k141_743_4, k141_545_28, k141_581_23, k141_201_18, k141_375_19, k141_200_4, k141_201_120, k141_198_2, k141_221_3, k141_305_2, k141_501_6, k141_608_3, k141_375_21, k141_324_19, k141_234_7, k141_609_2, k141_172_6, k141_345_9, k141_527_4, k141_181_8, k141_627_4, k141_523_3, k141_600_11, k141_201_118, k141_328_7, k141_181_3, k141_104_5, k141_54_7, k141_258_2, k141_461_4, k141_57_17, k141_712_1, k141_458_5, k141_57_6, k141_31_2, k141_424_3, k141_570_19, k141_172_7, k141_457_12, k141_277_3, k141_104_26, k141_363_6, k141_641_10, k141_659_10, k141_382_2, k141_179_6, k141_608_10, k141_382_1, k141_201_31, k141_104_13, k141_627_27